Microbial metabolism in diverse environments - Coxiella burnetii RSA 493
KEGG pathway cbu01120
Organism: Coxiella burnetii RSA 493 (Prokaryotes > Bacteria > other Gammaproteobacteria > Coxiella)
Projected from a reference pathway through KEGG orthologs, so not all of it need apply to this organism.
Class: Pathway map

Pentose phosphate pathway, non-oxidative phase, fructose-6P => ribose-5P (module M00007, complete in this genome)
1. D-Fructose 6-phosphate + D-Glyceraldehyde 3-phosphate <=> D-Erythrose 4-phosphate + D-Xylulose 5-phosphate (R01067, EC 2.2.1.1). Catalysed by transketolase: tkt (CBU_1784).
2. D-Erythrose 4-phosphate + D-Fructose 6-phosphate <=> Sedoheptulose 7-phosphate + D-Glyceraldehyde 3-phosphate. Sedoheptulose 7-phosphate + D-Glyceraldehyde 3-phosphate <=> D-Erythrose 4-phosphate + D-Fructose 6-phosphate (R08575, EC 2.2.1.2). Catalysed by transaldolase: CBU_0675.
3. Sedoheptulose 7-phosphate + D-Glyceraldehyde 3-phosphate <=> D-Ribose 5-phosphate + D-Xylulose 5-phosphate (R01641, EC 2.2.1.1). Catalysed by transketolase: tkt.
4. D-Xylulose 5-phosphate <=> D-Ribulose 5-phosphate. D-Ribulose 5-phosphate <=> D-Xylulose 5-phosphate (R01529, EC 5.1.3.1). Catalysed by ribulose-phosphate 3-epimerase: rpe (CBU_1872).
5. D-Ribulose 5-phosphate <=> D-Ribose 5-phosphate. D-Ribose 5-phosphate <=> D-Ribulose 5-phosphate (R01056, EC 5.3.1.6). Catalysed by ribose 5-phosphate isomerase A: rpiA (CBU_0026).

Methylcitrate cycle (module M00982, complete in this genome)
1. Oxaloacetate + Propanoyl-CoA <=> 2-Methylcitrate. 2-Methylcitrate + CoA <=> Propanoyl-CoA + Oxaloacetate + H2O (R00931, EC 2.3.3.5). Catalysed by 2-methylcitrate synthase: prpC (CBU_0772).
2. 2-Methylcitrate <=> 2-Methyl-trans-aconitate. Reaction R11263. No gene is listed for this step.
3. 2-Methyl-trans-aconitate <=> (Z)-But-2-ene-1,2,3-tricarboxylate. Reaction R11264. No gene is listed for this step.
Alternative to steps 2-3: 2-Methylcitrate <=> (Z)-But-2-ene-1,2,3-tricarboxylate. 2-Methylcitrate <=> (Z)-But-2-ene-1,2,3-tricarboxylate + H2O (R04424, EC 4.2.1.79). Catalysed by 2-methylcitrate dehydratase: prpD (CBU_0912).
4. (Z)-But-2-ene-1,2,3-tricarboxylate <=> (2S,3R)-3-Hydroxybutane-1,2,3-tricarboxylate. (2S,3R)-3-Hydroxybutane-1,2,3-tricarboxylate <=> (Z)-But-2-ene-1,2,3-tricarboxylate + H2O (R04425, EC 4.2.1.99). Catalysed by aconitate hydratase A / 2-methylisocitrate dehydratase: acnA (CBU_1720).
5. (2S,3R)-3-Hydroxybutane-1,2,3-tricarboxylate <=> Succinate. (2S,3R)-3-Hydroxybutane-1,2,3-tricarboxylate <=> Pyruvate + Succinate (R00409, EC 4.1.3.30). Catalysed by methylisocitrate lyase: prpB (CBU_0771).
6. Succinate <=> Fumarate. Quinone + Succinate <=> Hydroquinone + Fumarate (R02164, EC 1.3.5.1). Catalysed by succinate dehydrogenase flavoprotein subunit: sdhA (CBU_1401); succinate dehydrogenase iron-sulfur subunit: sdhB (CBU_1400); succinate dehydrogenase cytochrome b subunit: sdhC (CBU_1403); succinate dehydrogenase membrane anchor subunit: sdhD (CBU_1402).
7. Fumarate <=> (S)-Malate. (S)-Malate <=> Fumarate + H2O (R01082, EC 4.2.1.2). Catalysed by fumarate hydratase, class II: fumC (CBU_1096).
8. (S)-Malate <=> Oxaloacetate. (S)-Malate + NAD+ <=> Oxaloacetate + NADH + H+ (R00342, EC 1.1.1.37). Catalysed by malate dehydrogenase: mdh (CBU_1241).

Reductive pentose phosphate cycle (Calvin cycle) (module M00165, partly present)
1. CO2 + D-Ribulose 1,5-bisphosphate <=> 3-Phospho-D-glycerate. Reaction R00024. No gene is listed for this step.
2. 3-Phospho-D-glycerate <=> 3-Phospho-D-glyceroyl phosphate. ATP + 3-Phospho-D-glycerate <=> ADP + 3-Phospho-D-glyceroyl phosphate (R01512, EC 2.7.2.3). Catalysed by phosphoglycerate kinase: pgk (CBU_1782).
3. 3-Phospho-D-glyceroyl phosphate <=> D-Glyceraldehyde 3-phosphate. D-Glyceraldehyde 3-phosphate + Orthophosphate + NAD+ <=> 3-Phospho-D-glyceroyl phosphate + NADH + H+ (R01061, EC 1.2.1.12). Catalysed by glyceraldehyde 3-phosphate dehydrogenase (phosphorylating): gap (CBU_1783).
4. D-Glyceraldehyde 3-phosphate <=> Glycerone phosphate (R01015, EC 5.3.1.1). Catalysed by triosephosphate isomerase (TIM): tpiA (CBU_1450).
5. D-Glyceraldehyde 3-phosphate + Glycerone phosphate <=> D-Fructose 1,6-bisphosphate. D-Fructose 1,6-bisphosphate <=> Glycerone phosphate + D-Glyceraldehyde 3-phosphate (R01068, EC 4.1.2.13). Catalysed by fructose 1,6-bisphosphate aldolase/phosphatase: CBU_0513; fructose-bisphosphate aldolase, class II: fbaA (CBU_1778).
6. D-Fructose 1,6-bisphosphate <=> D-Fructose 6-phosphate. D-Fructose 1,6-bisphosphate + H2O <=> D-Fructose 6-phosphate + Orthophosphate (R00762, EC 3.1.3.11). Catalysed by fructose 1,6-bisphosphate aldolase/phosphatase: CBU_0513.
7. D-Fructose 6-phosphate + D-Glyceraldehyde 3-phosphate <=> D-Erythrose 4-phosphate + D-Xylulose 5-phosphate. Reaction R01067 (tkt), as in step 1 of module M00007.
8. D-Erythrose 4-phosphate + Glycerone phosphate <=> Sedoheptulose 1,7-bisphosphate. Sedoheptulose 1,7-bisphosphate <=> Glycerone phosphate + D-Erythrose 4-phosphate (R01829, EC 4.1.2.13). Catalysed by fructose-bisphosphate aldolase, class II: fbaA.
9. From the product of step 7: D-Erythrose 4-phosphate + D-Fructose 6-phosphate <=> Sedoheptulose 7-phosphate + D-Glyceraldehyde 3-phosphate. Reaction R08575 (CBU_0675), as in step 2 of module M00007.
10. From the product of step 8: Sedoheptulose 1,7-bisphosphate <=> Sedoheptulose 7-phosphate. Reaction R01845. No gene is listed for this step.
11. Sedoheptulose 7-phosphate + D-Glyceraldehyde 3-phosphate <=> D-Ribose 5-phosphate + D-Xylulose 5-phosphate. Reaction R01641 (tkt), as in step 3 of module M00007.
12. D-Ribose 5-phosphate <=> D-Ribulose 5-phosphate. Reaction R01056 (rpiA), as in step 5 of module M00007.
13. From the product of step 11: D-Xylulose 5-phosphate <=> D-Ribulose 5-phosphate. Reaction R01529 (rpe), as in step 4 of module M00007.
14. D-Ribulose 5-phosphate <=> D-Ribulose 1,5-bisphosphate. Reaction R01523. No gene is listed for this step.

Pentose phosphate pathway (Pentose phosphate cycle) (module M00004, partly present)
1. beta-D-Glucose 6-phosphate <=> D-Glucono-1,5-lactone 6-phosphate. Reaction R02736 or R10907. No gene is listed for this step.
2. D-Glucono-1,5-lactone 6-phosphate <=> 6-Phospho-D-gluconate. Reaction R02035. No gene is listed for this step.
3. 6-Phospho-D-gluconate <=> D-Ribulose 5-phosphate. Reaction R01528 or R10221. No gene is listed for this step.
4. D-Ribulose 5-phosphate <=> D-Xylulose 5-phosphate. Reaction R01529 (rpe), as in step 4 of module M00007.
5. From the product of step 3: D-Ribulose 5-phosphate <=> D-Ribose 5-phosphate. Reaction R01056 (rpiA), as in step 5 of module M00007.
6. D-Ribose 5-phosphate + D-Xylulose 5-phosphate <=> Sedoheptulose 7-phosphate + D-Glyceraldehyde 3-phosphate. Reaction R01641 (tkt), as in step 3 of module M00007.
7. Sedoheptulose 7-phosphate + D-Glyceraldehyde 3-phosphate <=> D-Erythrose 4-phosphate + D-Fructose 6-phosphate. Reaction R08575 (CBU_0675), as in step 2 of module M00007.
8. D-Erythrose 4-phosphate + D-Xylulose 5-phosphate <=> D-Fructose 6-phosphate + D-Glyceraldehyde 3-phosphate. Reaction R01067 (tkt), as in step 1 of module M00007.
9. D-Fructose 6-phosphate <=> alpha-D-Glucose 6-phosphate. alpha-D-Glucose 6-phosphate <=> D-Fructose 6-phosphate (R13199, EC 5.3.1.9). Catalysed by glucose-6-phosphate isomerase: pgi (CBU_0848).
10. alpha-D-Glucose 6-phosphate <=> beta-D-Glucose 6-phosphate (R02739, EC 5.3.1.9). Catalysed by glucose-6-phosphate isomerase: pgi.

Semi-phosphorylative Entner-Doudoroff pathway, gluconate => glycerate-3P (module M00308, partly present)
1. D-Gluconic acid <=> 2-Dehydro-3-deoxy-D-gluconate. Reaction R01538. No gene is listed for this step.
2. 2-Dehydro-3-deoxy-D-gluconate <=> 2-Dehydro-3-deoxy-6-phospho-D-gluconate. ATP + 2-Dehydro-3-deoxy-D-gluconate <=> ADP + 2-Dehydro-3-deoxy-6-phospho-D-gluconate (R01541, EC 2.7.1.45). Catalysed by 2-dehydro-3-deoxygluconokinase: kdgK (CBU_1223).
3. 2-Dehydro-3-deoxy-6-phospho-D-gluconate <=> D-Glyceraldehyde 3-phosphate + Pyruvate (R05605, EC 4.1.2.14). Catalysed by 2-dehydro-3-deoxyphosphogluconate aldolase / (4S)-4-hydroxy-2-oxoglutarate aldolase: eda (CBU_1277).
4. D-Glyceraldehyde 3-phosphate <=> 3-Phospho-D-glyceroyl phosphate. Reaction R01061 (gap), as in step 3 of module M00165.
5. 3-Phospho-D-glyceroyl phosphate <=> 3-Phospho-D-glycerate. Reaction R01512 (pgk), as in step 2 of module M00165.

Further reactions
Acetyl-CoA <=> Malonyl-CoA. ATP + Acetyl-CoA + HCO3- <=> ADP + Orthophosphate + Malonyl-CoA (R00742, EC 6.4.1.2). Catalysed by acetyl-CoA carboxylase, biotin carboxylase subunit: accC (CBU_1726); acetyl-CoA carboxylase carboxyl transferase subunit alpha: accA (CBU_1510); acetyl-CoA carboxylase carboxyl transferase subunit beta: accD (CBU_0893); acetyl-CoA carboxylase biotin carboxyl carrier protein: accB (CBU_1725).
3-Hydroxypropionyl-CoA <=> Propenoyl-CoA. 3-Hydroxypropionyl-CoA <=> Propenoyl-CoA + H2O (R03045, EC 4.2.1.17). Catalysed by 3-hydroxyacyl-CoA dehydrogenase / enoyl-CoA hydratase / 3-hydroxybutyryl-CoA epimerase: yfcX (CBU_0576).
Crotonoyl-CoA <=> (S)-3-Hydroxybutanoyl-CoA. (S)-3-Hydroxybutanoyl-CoA <=> Crotonoyl-CoA + H2O (R03026, EC 4.2.1.17). Catalysed by 3-hydroxyacyl-CoA dehydrogenase / enoyl-CoA hydratase / 3-hydroxybutyryl-CoA epimerase: yfcX.
(S)-3-Hydroxybutanoyl-CoA <=> Acetoacetyl-CoA. (S)-3-Hydroxybutanoyl-CoA + NAD+ <=> Acetoacetyl-CoA + NADH + H+ (R01975, EC 1.1.1.35). Catalysed by 3-hydroxyacyl-CoA dehydrogenase / enoyl-CoA hydratase / 3-hydroxybutyryl-CoA epimerase: yfcX.
Acetoacetyl-CoA <=> Acetyl-CoA. 2 Acetyl-CoA <=> CoA + Acetoacetyl-CoA (R00238, EC 2.3.1.9). Catalysed by acetyl-CoA C-acetyltransferase: CBU_0574, CBU_0974.
Succinate <=> Succinyl-CoA. ATP + Succinate + CoA <=> ADP + Orthophosphate + Succinyl-CoA (R00405, EC 6.2.1.5). Catalysed by succinyl-CoA synthetase alpha subunit: sucD (CBU_1396); succinyl-CoA synthetase beta subunit: sucC (CBU_1397).
2-Oxoglutarate <=> Isocitrate. Isocitrate + NADP+ <=> 2-Oxoglutarate + CO2 + NADPH + H+ (R00267, EC 1.1.1.42). Catalysed by isocitrate dehydrogenase: icd (CBU_1200).
Isocitrate <=> cis-Aconitate. Isocitrate <=> cis-Aconitate + H2O (R01900, EC 4.2.1.3). Catalysed by aconitate hydratase: acnA.
cis-Aconitate <=> Citrate. Citrate <=> cis-Aconitate + H2O (R01325, EC 4.2.1.3). Catalysed by aconitate hydratase: acnA.
Oxaloacetate + Acetyl-CoA <=> Citrate. Citrate + CoA <=> Acetyl-CoA + H2O + Oxaloacetate (R00351, EC 2.3.3.1, 2.3.3.5). Catalysed by citrate synthase: gltA (CBU_1410); 2-methylcitrate synthase: prpC.
Isocitrate <=> Oxalosuccinate. Isocitrate + NADP+ <=> Oxalosuccinate + NADPH + H+ (R01899, EC 1.1.1.42). Catalysed by isocitrate dehydrogenase: icd.
Oxalosuccinate <=> 2-Oxoglutarate. Oxalosuccinate <=> 2-Oxoglutarate + CO2 (R00268, EC 1.1.1.42). Catalysed by isocitrate dehydrogenase: icd.
5-Oxopentanoate <=> Glutarate. 5-Oxopentanoate + NAD+ + H2O <=> Glutarate + NADH + H+ (R02401, EC 1.2.1.20). Catalysed by succinate-semialdehyde dehydrogenase / glutarate-semialdehyde dehydrogenase: CBU_1204.
(S)-2-Hydroxyglutarate <=> 2-Oxoglutarate. (S)-2-Hydroxyglutarate + Quinone <=> 2-Oxoglutarate + Hydroquinone (R12217, EC 1.1.5.13). Catalysed by (S)-2-hydroxyglutarate dehydrogenase: CBU_1839.
Glycine <=> L-Serine. 5,10-Methylenetetrahydrofolate + Glycine + H2O <=> Tetrahydrofolate + L-Serine (R00945, EC 2.1.2.1). Catalysed by glycine hydroxymethyltransferase: CBU_1419.
2-Phospho-D-glycerate <=> Phosphoenolpyruvate. 2-Phospho-D-glycerate <=> Phosphoenolpyruvate + H2O (R00658, EC 4.2.1.11). Catalysed by enolase 1/2/3: eno (CBU_1674).
5-Carboxy-2-pentenoyl-CoA <=> (3S)-3-Hydroxyadipyl-CoA. 5-Carboxy-2-pentenoyl-CoA + H2O <=> (3S)-3-Hydroxyadipyl-CoA (R06942, EC 4.2.1.17). Catalysed by 3-hydroxyacyl-CoA dehydrogenase / enoyl-CoA hydratase / 3-hydroxybutyryl-CoA epimerase: yfcX.
(3S)-3-Hydroxyadipyl-CoA <=> 3-Oxoadipyl-CoA. (3S)-3-Hydroxyadipyl-CoA + NAD+ <=> 3-Oxoadipyl-CoA + NADH + H+ (R06941, EC 1.1.1.35). Catalysed by 3-hydroxyacyl-CoA dehydrogenase / enoyl-CoA hydratase / 3-hydroxybutyryl-CoA epimerase: yfcX.
10-Formyltetrahydrofolate <=> 5,10-Methenyltetrahydrofolate. 5,10-Methenyltetrahydrofolate + H2O <=> 10-Formyltetrahydrofolate + H+ (R01655, EC 3.5.4.9). Catalysed by methylenetetrahydrofolate dehydrogenase (NADP+) / methenyltetrahydrofolate cyclohydrolase: folD (CBU_0312).
5,10-Methenyltetrahydrofolate <=> 5,10-Methylenetetrahydrofolate. 5,10-Methylenetetrahydrofolate + NADP+ <=> 5,10-Methenyltetrahydrofolate + NADPH (R01220, EC 1.5.1.5). Catalysed by methylenetetrahydrofolate dehydrogenase (NADP+) / methenyltetrahydrofolate cyclohydrolase: folD.
5,10-Methylenetetrahydrofolate <=> 5-Methyltetrahydrofolate. 5-Methyltetrahydrofolate + NAD+ <=> 5,10-Methylenetetrahydrofolate + NADH + H+ (R07168, EC 1.5.1.54). Catalysed by methylenetetrahydrofolate reductase (NADH): metF (CBU_2047).
(2R)-3-Sulfolactate <=> 3-Sulfopyruvate. (2R)-3-Sulfolactate + NAD+ <=> 3-Sulfopyruvate + NADH + H+ (R07136, EC 1.1.1.37). Catalysed by malate dehydrogenase: mdh.
L-Aspartate <=> 4-Phospho-L-aspartate. ATP + L-Aspartate <=> ADP + 4-Phospho-L-aspartate (R00480, EC 2.7.2.4). Catalysed by aspartate kinase: CBU_1051.
4-Phospho-L-aspartate <=> L-Aspartate 4-semialdehyde. L-Aspartate 4-semialdehyde + Orthophosphate + NADP+ <=> 4-Phospho-L-aspartate + NADPH + H+ (R02291, EC 1.2.1.11). Catalysed by aspartate-semialdehyde dehydrogenase: asd (CBU_0875).
3-Oxopropanoate <=> Acetyl-CoA. 3-Oxopropanoate + CoA + NAD+ <=> Acetyl-CoA + CO2 + NADH + H+ (R00705, EC 1.2.1.18, 1.2.1.27). Catalysed by malonate-semialdehyde dehydrogenase (acetylating) / methylmalonate-semialdehyde dehydrogenase: mmsA (CBU_0927).
3-Oxopropanoate <=> Acetyl-CoA. 3-Oxopropanoate + CoA + NADP+ <=> Acetyl-CoA + CO2 + NADPH + H+ (R00706, EC 1.2.1.18). Catalysed by malonate-semialdehyde dehydrogenase (acetylating) / methylmalonate-semialdehyde dehydrogenase: mmsA.
D-Fructose 6-phosphate <=> D-Fructose 1,6-bisphosphate. ATP + D-Fructose 6-phosphate <=> ADP + D-Fructose 1,6-bisphosphate (R00756, EC 2.7.1.11). Catalysed by 6-phosphofructokinase 1: pfkA (CBU_0341); ATP-dependent phosphofructokinase / diphosphate-dependent phosphofructokinase: CBU_1273.
Oxaloacetate <=> Phosphoenolpyruvate. ATP + Oxaloacetate <=> ADP + Phosphoenolpyruvate + CO2 (R00341, EC 4.1.1.49). Catalysed by phosphoenolpyruvate carboxykinase (ATP): pckA (CBU_2092).
Sulfate <=> Adenylyl sulfate. ATP + Sulfate <=> Diphosphate + Adenylyl sulfate (R00529, EC 2.7.7.4). Catalysed by sulfate adenylyltransferase: CBU_0700.
Pyruvate <=> Phosphoenolpyruvate. ATP + Pyruvate <=> ADP + Phosphoenolpyruvate (R00200, EC 2.7.1.40). Catalysed by pyruvate kinase: pyk (CBU_1781).
Pyruvate <=> Acetyl-CoA. Pyruvate + CoA + NAD+ <=> Acetyl-CoA + CO2 + NADH + H+ (R00209, EC 1.2.1.104). Catalysed by pyruvate dehydrogenase E1 component subunit beta: CBU_0686; pyruvate dehydrogenase E1 component: pdhA (CBU_0461); dihydrolipoyl dehydrogenase: lpdA (CBU_0463); pyruvate dehydrogenase E2 component (dihydrolipoyllysine-residue acetyltransferase): pdhC (CBU_0462).
Succinate semialdehyde <=> Succinate. Succinate semialdehyde + NAD+ + H2O <=> Succinate + NADH + H+ (R00713, EC 1.2.1.16). Catalysed by succinate-semialdehyde dehydrogenase / glutarate-semialdehyde dehydrogenase: CBU_1204.
Succinate semialdehyde <=> Succinate. Succinate semialdehyde + NADP+ + H2O <=> Succinate + NADPH + H+ (R00714, EC 1.2.1.16, 1.2.1.79). Catalysed by succinate-semialdehyde dehydrogenase / glutarate-semialdehyde dehydrogenase: CBU_1204.
L-Glutamate <=> 2-Oxoglutarate. L-Glutamate + NAD+ + H2O <=> 2-Oxoglutarate + Ammonia + NADH + H+ (R00243, EC 1.4.1.2). Catalysed by glutamate dehydrogenase: CBU_1226.
2-Oxoglutarate <=> Succinyl-CoA. 2-Oxoglutarate + CoA + NAD+ <=> Succinyl-CoA + CO2 + NADH + H+ (R08549, EC 1.2.1.105). Catalysed by 2-oxoglutarate dehydrogenase E1 component: sucA (CBU_1399); dihydrolipoyl dehydrogenase: lpdA; 2-oxoglutarate dehydrogenase E2 component (dihydrolipoamide succinyltransferase): sucB (CBU_1398).
L-Glutamate <=> L-Glutamyl-tRNA(Glu). tRNA(Glu) + L-Glutamate + ATP <=> L-Glutamyl-tRNA(Glu) + Diphosphate + AMP (R05578, EC 6.1.1.17). Catalysed by glutamyl-tRNA synthetase: gltX-1 (CBU_0205).
L-Glutamyl-tRNA(Glu) <=> (S)-4-Amino-5-oxopentanoate. L-Glutamyl-tRNA(Glu) + NADPH + H+ <=> (S)-4-Amino-5-oxopentanoate + tRNA(Glu) + NADP+ (R04109, EC 1.2.1.70). Catalysed by glutamyl-tRNA reductase: hemA (CBU_1966).
(S)-4-Amino-5-oxopentanoate <=> 5-Aminolevulinate. 5-Aminolevulinate <=> (S)-4-Amino-5-oxopentanoate (R02272, EC 5.4.3.8). Catalysed by glutamate-1-semialdehyde 2,1-aminomutase: hemL (CBU_1882).
5-Aminolevulinate <=> Porphobilinogen. 2 5-Aminolevulinate <=> Porphobilinogen + 2 H2O (R00036, EC 4.2.1.24). Catalysed by porphobilinogen synthase: hemB (CBU_1424).
Porphobilinogen <=> Hydroxymethylbilane. 4 Porphobilinogen + H2O <=> Hydroxymethylbilane + 4 Ammonia (R00084, EC 2.5.1.61). Catalysed by hydroxymethylbilane synthase: hemC (CBU_2074).
Hydroxymethylbilane <=> Uroporphyrinogen III. Hydroxymethylbilane <=> Uroporphyrinogen III + H2O (R03165, EC 4.2.1.75). Catalysed by uroporphyrinogen-III synthase: hemD (CBU_2077).
Uroporphyrinogen III <=> Precorrin 2. 2 S-Adenosyl-L-methionine + Uroporphyrinogen III <=> 2 S-Adenosyl-L-homocysteine + Precorrin 2 (R03194, EC 2.1.1.107). Catalysed by uroporphyrin-III C-methyltransferase: CBU_2080.
3-Phospho-D-glycerate <=> 3-Phosphonooxypyruvate. 3-Phospho-D-glycerate + NAD+ <=> 3-Phosphonooxypyruvate + NADH + H+ (R01513, EC 1.1.1.95). Catalysed by D-3-phosphoglycerate dehydrogenase / 2-oxoglutarate reductase: CBU_1732.
Glycerone phosphate <=> Methylglyoxal. Glycerone phosphate <=> Methylglyoxal + Orthophosphate (R01016, EC 4.2.3.3). Catalysed by methylglyoxal synthase: mgsA (CBU_0853).
D-Fructose 6-phosphate <=> D-Fructose 1,6-bisphosphate. Diphosphate + D-Fructose 6-phosphate <=> Orthophosphate + D-Fructose 1,6-bisphosphate (R00764, EC 2.7.1.90). Catalysed by ATP-dependent phosphofructokinase / diphosphate-dependent phosphofructokinase: CBU_1273.
D-Ribose 5-phosphate <=> 5-Phospho-alpha-D-ribose 1-diphosphate. ATP + D-Ribose 5-phosphate <=> AMP + 5-Phospho-alpha-D-ribose 1-diphosphate (R01049, EC 2.7.6.1). Catalysed by ribose-phosphate pyrophosphokinase: prsA (CBU_1830).
Hydrogen sulfide + O-Acetyl-L-serine <=> Acetate + L-Cysteine. O-Acetyl-L-serine + Hydrogen sulfide <=> L-Cysteine + Acetate (R00897, EC 2.5.1.47). Catalysed by cysteine synthase: CBU_2024.
L-Serine <=> 5,10-Methylenetetrahydromethanopterin. L-Serine + 5,6,7,8-Tetrahydromethanopterin <=> 5,10-Methylenetetrahydromethanopterin + Glycine + H2O (R09099, EC 2.1.2.1). Catalysed by glycine hydroxymethyltransferase: CBU_1419.
2-Phospho-D-glycerate <=> 3-Phospho-D-glycerate (R01518, EC 5.4.2.12). Catalysed by 2,3-bisphosphoglycerate-independent phosphoglycerate mutase: yibO (CBU_1536).
alpha-D-Glucose 6-phosphate <=> beta-D-Fructose 6-phosphate (R02740, EC 5.3.1.9). Catalysed by glucose-6-phosphate isomerase: pgi.
L-Aspartate 4-semialdehyde <=> (2S,4S)-4-Hydroxy-2,3,4,5-tetrahydrodipicolinate. L-Aspartate 4-semialdehyde + Pyruvate <=> (2S,4S)-4-Hydroxy-2,3,4,5-tetrahydrodipicolinate + H2O (R10147, EC 4.3.3.7). Catalysed by 4-hydroxy-tetrahydrodipicolinate synthase: dapA (CBU_1222).
3-Hydroxypimeloyl-CoA <=> 3-Oxopimeloyl-CoA. 3-Hydroxypimeloyl-CoA + NAD+ <=> 3-Oxopimeloyl-CoA + NADH + H+ (R05305, EC 1.1.1.35). Catalysed by 3-hydroxyacyl-CoA dehydrogenase / enoyl-CoA hydratase / 3-hydroxybutyryl-CoA epimerase: yfcX.
Ammonia <=> L-Glutamine. ATP + L-Glutamate + Ammonia <=> ADP + Orthophosphate + L-Glutamine (R00253, EC 6.3.1.2). Catalysed by glutamine synthetase: glnA (CBU_0503).
3'-Phosphoadenylyl sulfate <=> Adenylyl sulfate. 3'-Phosphoadenylyl sulfate + H2O <=> Adenylyl sulfate + Orthophosphate (R00508, EC 3.1.3.7). Catalysed by 3'(2'), 5'-bisphosphate nucleotidase: cysQ-1 (CBU_0599), cysQ-2 (CBU_0701).
Thiosulfate <=> Sulfite. Thiosulfate + Cyanide ion <=> Sulfite + Thiocyanate (R01931, EC 2.8.1.1). Catalysed by thiosulfate sulfurtransferase: glpE (CBU_0587).
D-Glucose 1-phosphate <=> UDP-glucose. UTP + D-Glucose 1-phosphate <=> Diphosphate + UDP-glucose (R00289, EC 2.7.7.9). Catalysed by UTP--glucose-1-phosphate uridylyltransferase: galU (CBU_0849).
UDP-glucose <=> UDP-glucuronate. UDP-glucose + H2O + 2 NAD+ <=> UDP-glucuronate + 2 NADH + 2 H+ (R00286, EC 1.1.1.22). Catalysed by UDPglucose 6-dehydrogenase: CBU_0680, ugd (CBU_0846).
O-Phospho-L-serine <=> L-Serine. O-Phospho-L-serine + H2O <=> L-Serine + Orthophosphate (R00582, EC 3.1.3.3). Catalysed by phosphoserine phosphatase: CBU_1730.
D-Fructose 1-phosphate <=> Glycerone phosphate. D-Fructose 1-phosphate <=> Glycerone phosphate + D-Glyceraldehyde (R02568, EC 4.1.2.13). Catalysed by fructose 1,6-bisphosphate aldolase/phosphatase: CBU_0513; fructose-bisphosphate aldolase, class II: fbaA.
D-Glucose 1-phosphate <=> alpha-D-Glucose 6-phosphate (R00959, EC 5.4.2.2). Catalysed by phosphomannomutase / phosphoglucomutase: CBU_0294.
Butanoyl-CoA <=> Crotonoyl-CoA. Butanoyl-CoA + NAD+ <=> Crotonoyl-CoA + NADH + H+ (R01171, EC 1.3.1.44). Catalysed by enoyl-[acyl-carrier protein] reductase / trans-2-enoyl-CoA reductase (NAD+): CBU_0270.
Benzoyl phosphate <=> Benzoate. Benzoyl phosphate + H2O <=> Benzoate + Orthophosphate (R01421, EC 3.6.1.7). Catalysed by acylphosphatase: CBU_1995.
Pyridoxamine <=> Pyridoxal. Pyridoxamine + H2O + Oxygen <=> Pyridoxal + Ammonia + Hydrogen peroxide (R01710, EC 1.4.3.5). Catalysed by pyridoxamine 5'-phosphate oxidase: pdxH (CBU_0928).
Pyridoxine <=> Pyridoxal. Pyridoxine + Oxygen <=> Pyridoxal + Hydrogen peroxide (R01711, EC 1.4.3.5). Catalysed by pyridoxamine 5'-phosphate oxidase: pdxH.
N-Succinyl-LL-2,6-diaminoheptanedioate <=> LL-2,6-Diaminoheptanedioate. N-Succinyl-LL-2,6-diaminoheptanedioate + H2O <=> Succinate + LL-2,6-Diaminoheptanedioate (R02734, EC 3.5.1.18). Catalysed by succinyl-diaminopimelate desuccinylase: dapE (CBU_0666).
LL-2,6-Diaminoheptanedioate <=> meso-2,6-Diaminoheptanedioate (R02735, EC 5.1.1.7). Catalysed by diaminopimelate epimerase: dapF (CBU_1970).
3-Hydroxy-3-(4-methylpent-3-en-1-yl)glutaryl-CoA <=> 7-Methyl-3-oxo-6-octenoyl-CoA. 3-Hydroxy-3-(4-methylpent-3-en-1-yl)glutaryl-CoA <=> 7-Methyl-3-oxo-6-octenoyl-CoA + Acetate (R08090, EC 4.1.3.4). Catalysed by hydroxymethylglutaryl-CoA lyase: leuA (CBU_0520).
(2E)-5-Methylhexa-2,4-dienoyl-CoA <=> 3-Hydroxy-5-methylhex-4-enoyl-CoA. (2E)-5-Methylhexa-2,4-dienoyl-CoA + H2O <=> 3-Hydroxy-5-methylhex-4-enoyl-CoA (R08093, EC 4.2.1.17). Catalysed by 3-hydroxyacyl-CoA dehydrogenase / enoyl-CoA hydratase / 3-hydroxybutyryl-CoA epimerase: yfcX.
3-Hydroxy-5-methylhex-4-enoyl-CoA <=> 5-Methyl-3-oxo-4-hexenoyl-CoA. 3-Hydroxy-5-methylhex-4-enoyl-CoA + NAD+ <=> 5-Methyl-3-oxo-4-hexenoyl-CoA + NADH + H+ (R08094, EC 1.1.1.35). Catalysed by 3-hydroxyacyl-CoA dehydrogenase / enoyl-CoA hydratase / 3-hydroxybutyryl-CoA epimerase: yfcX.
O-Phospho-L-serine <=> 3-Phosphonooxypyruvate. O-Phospho-L-serine + 2-Oxoglutarate <=> 3-Phosphonooxypyruvate + L-Glutamate (R04173, EC 2.6.1.52). Catalysed by phosphoserine aminotransferase: serC (CBU_0525).
2,3,4,5-Tetrahydrodipicolinate <=> (2S,4S)-4-Hydroxy-2,3,4,5-tetrahydrodipicolinate. 2,3,4,5-Tetrahydrodipicolinate + NAD+ + H2O <=> (2S,4S)-4-Hydroxy-2,3,4,5-tetrahydrodipicolinate + NADH + H+ (R04198, EC 1.17.1.8). Catalysed by 4-hydroxy-tetrahydrodipicolinate reductase: dapB (CBU_1709).
2,3,4,5-Tetrahydrodipicolinate <=> (2S,4S)-4-Hydroxy-2,3,4,5-tetrahydrodipicolinate. 2,3,4,5-Tetrahydrodipicolinate + NADP+ + H2O <=> (2S,4S)-4-Hydroxy-2,3,4,5-tetrahydrodipicolinate + NADPH + H+ (R04199, EC 1.17.1.8). Catalysed by 4-hydroxy-tetrahydrodipicolinate reductase: dapB.
2,3,4,5-Tetrahydrodipicolinate <=> N-Succinyl-2-L-amino-6-oxoheptanedioate. Succinyl-CoA + 2,3,4,5-Tetrahydrodipicolinate + H2O <=> CoA + N-Succinyl-2-L-amino-6-oxoheptanedioate (R04365, EC 2.3.1.117). Catalysed by 2,3,4,5-tetrahydropyridine-2,6-dicarboxylate N-succinyltransferase: dapD (CBU_0667).
1,2-Dichloroethane <=> 2-Chloroethanol. 1,2-Dichloroethane + H2O <=> 2-Chloroethanol + Hydrochloric acid (R05284, EC 3.8.1.5). Catalysed by haloalkane dehalogenase: CBU_1225.
trans-1,3-Dichloropropene <=> trans-3-Chloro-2-propene-1-ol. trans-1,3-Dichloropropene + H2O <=> trans-3-Chloro-2-propene-1-ol + Hydrochloric acid (R05367, EC 3.8.1.5). Catalysed by haloalkane dehalogenase: CBU_1225.
cis-1,3-Dichloropropene <=> cis-3-Chloro-2-propene-1-ol. cis-1,3-Dichloropropene + H2O <=> cis-3-Chloro-2-propene-1-ol + Hydrochloric acid (R05368, EC 3.8.1.5). Catalysed by haloalkane dehalogenase: CBU_1225.
1,3,4,6-Tetrachloro-1,4-cyclohexadiene <=> 2,4,5-Trichloro-2,5-cyclohexadiene-1-ol. 1,3,4,6-Tetrachloro-1,4-cyclohexadiene + H2O <=> 2,4,5-Trichloro-2,5-cyclohexadiene-1-ol + Hydrochloric acid (R05369, EC 3.8.1.5). Catalysed by haloalkane dehalogenase: CBU_1225.
2,4,5-Trichloro-2,5-cyclohexadiene-1-ol <=> 2,5-Dichloro-2,5-cyclohexadiene-1,4-diol. 2,4,5-Trichloro-2,5-cyclohexadiene-1-ol + H2O <=> 2,5-Dichloro-2,5-cyclohexadiene-1,4-diol + Hydrochloric acid (R05370, EC 3.8.1.5). Catalysed by haloalkane dehalogenase: CBU_1225.
D-Mannonate <=> 2-Dehydro-3-deoxy-D-gluconate. D-Mannonate <=> 2-Dehydro-3-deoxy-D-gluconate + H2O (R05606, EC 4.2.1.8). Catalysed by mannonate dehydratase: rspA (CBU_1275).
beta-1,2,3,4,5,6-Hexachlorocyclohexane <=> beta-2,3,4,5,6-Pentachlorocyclohexanol. beta-1,2,3,4,5,6-Hexachlorocyclohexane + H2O <=> beta-2,3,4,5,6-Pentachlorocyclohexanol + Hydrochloric acid (R07669, EC 3.8.1.5). Catalysed by haloalkane dehalogenase: CBU_1225.
beta-2,3,4,5,6-Pentachlorocyclohexanol <=> beta-2,3,5,6-Tetrachloro-1,4-cyclohexanediol. beta-2,3,4,5,6-Pentachlorocyclohexanol + H2O <=> beta-2,3,5,6-Tetrachloro-1,4-cyclohexanediol + Hydrochloric acid (R07670, EC 3.8.1.5). Catalysed by haloalkane dehalogenase: CBU_1225.

Modules complete in this genome
Pentose phosphate pathway, non-oxidative phase, fructose-6P => ribose-5P (M00007)
Methylcitrate cycle (M00982)
